Glutathione metabolism - Bacillus thuringiensis Bt407
KEGG pathway btg00480
Organism: Bacillus thuringiensis Bt407 (Prokaryotes > Bacteria > Bacilli > Bacillus)
Derived from the reference map by orthology, which does not show that the pathway is active here.
Class: Metabolism > Metabolism of other amino acids

## Reactions
  5-Oxoproline => L-Glutamate. ATP + 5-Oxoproline + 2 H2O <=> ADP + Orthophosphate + L-Glutamate (R00251, EC 3.5.2.9). Catalysed by 5-oxoprolinase (ATP-hydrolysing) subunit A: BTB_c31850.
  Glutathione => Glutathione disulfide. Hydrogen peroxide + 2 Glutathione <=> Glutathione disulfide + 2 H2O (R00274, EC 1.11.1.9). Catalysed by glutathione peroxidase: bsaA (BTB_c21770).
  Cys-Gly => Glycine + L-Cysteine. Cys-Gly + H2O <=> L-Cysteine + Glycine (R00899, EC 3.4.11.1, 3.4.13.-). Catalysed by leucyl aminopeptidase: pepA (BTB_c50890); dipeptidase D: pepD (BTB_c25190).
  R-S-Cysteinylglycine => S-Substituted L-cysteine + Glycine. R-S-Cysteinylglycine + H2O <=> S-Substituted L-cysteine + Glycine (R04951, EC 3.4.11.1, 3.4.13.-). Catalysed by leucyl aminopeptidase: pepA; dipeptidase D: pepD.
  NADP+ => NADPH. Isocitrate + NADP+ <=> 2-Oxoglutarate + CO2 + NADPH + H+ (R00267, EC 1.1.1.42). Catalysed by isocitrate dehydrogenase: icd (BTB_c47450).
  NADP+ => NADPH. 6-Phospho-D-gluconate + NADP+ <=> D-Ribulose 5-phosphate + CO2 + NADPH + H+ (R01528, EC 1.1.1.44). Catalysed by 6-phosphogluconate dehydrogenase: yqeC1 (BTB_c23050), yqeC2 (BTB_c34350).
  NADP+ => NADPH. beta-D-Glucose 6-phosphate + NADP+ <=> D-Glucono-1,5-lactone 6-phosphate + NADPH + H+ (R02736, EC 1.1.1.363, 1.1.1.49). Catalysed by glucose-6-phosphate 1-dehydrogenase: zwf1 (BTB_c34370).
  Putrescine => Spermidine. S-Adenosylmethioninamine + Putrescine <=> 5'-Methylthioadenosine + Spermidine (R01920, EC 2.5.1.16). Catalysed by spermidine synthase: speE2 (BTB_c54020), speE1 (BTB_c55710).
  Cadaverine => Aminopropylcadaverine. S-Adenosylmethioninamine + Cadaverine <=> 5'-Methylthioadenosine + Aminopropylcadaverine (R08359, EC 2.5.1.16). Catalysed by spermidine synthase: speE2, speE1.
